# Nucleotide metabolism - Cupriavidus pinatubonensis JMP134
KEGG pathway reu01232
Organism: Cupriavidus pinatubonensis JMP134 (Prokaryotes > Bacteria > Betaproteobacteria > Cupriavidus)
The steps and any description are KEGG's general ones. This genome's genes are matched to them by orthology.
Class: Pathway map

Deoxyribonucleotide biosynthesis, ADP/GDP/CDP/UDP => dATP/dGTP/dCTP/dUTP (module M00053, complete in this genome)
1) ADP => dADP. dADP + Thioredoxin disulfide + H2O <=> Thioredoxin + ADP (R02017, EC 1.17.4.1). Catalysed by ribonucleoside-diphosphate reductase alpha chain: Reut_A2113, Reut_A2941; ribonucleoside-diphosphate reductase beta chain: Reut_A2940.
2) dADP <=> dATP. ATP + dADP <=> ADP + dATP (R01137, EC 2.7.4.6). Catalysed by nucleoside-diphosphate kinase: Reut_A2090.
3) New starting compound: GDP => dGDP. dGDP + Thioredoxin disulfide + H2O <=> GDP + Thioredoxin (R02019, EC 1.17.4.1). Catalysed by ribonucleoside-diphosphate reductase alpha chain: Reut_A2113, Reut_A2941; ribonucleoside-diphosphate reductase beta chain: Reut_A2940.
4) dGDP <=> dGTP. ATP + dGDP <=> ADP + dGTP (R01857, EC 2.7.4.6). Catalysed by nucleoside-diphosphate kinase: Reut_A2090.
5) New starting compound: CDP => dCDP. dCDP + Thioredoxin disulfide + H2O <=> Thioredoxin + CDP (R02024, EC 1.17.4.1). Catalysed by ribonucleoside-diphosphate reductase alpha chain: Reut_A2113, Reut_A2941; ribonucleoside-diphosphate reductase beta chain: Reut_A2940.
6) dCDP <=> dCTP. ATP + dCDP <=> ADP + dCTP (R02326, EC 2.7.4.6). Catalysed by nucleoside-diphosphate kinase: Reut_A2090.
7) New starting compound: UDP <=> dUDP. dUDP + Thioredoxin disulfide + H2O <=> Thioredoxin + UDP (R02018, EC 1.17.4.1). Catalysed by ribonucleoside-diphosphate reductase alpha chain: Reut_A2113, Reut_A2941; ribonucleoside-diphosphate reductase beta chain: Reut_A2940.
8) dUDP <=> dUTP. ATP + dUDP <=> ADP + dUTP (R02331, EC 2.7.4.6). Catalysed by nucleoside-diphosphate kinase: Reut_A2090.

Pyrimidine deoxyribonucleotide biosynthesis, UDP => dTTP (module M00938, complete in this genome)
1) UDP <=> dUDP. Reaction R02018 (Reut_A2113, Reut_A2941, Reut_A2940), as in step 7 of module M00053.
2) dUDP <=> dUTP. Reaction R02331 (Reut_A2090), as in step 8 of module M00053.
3) dUTP => dUMP. dUTP + H2O <=> dUMP + Diphosphate (R02100, EC 3.6.1.23). Catalysed by dUTP diphosphatase: Reut_A2749.
4) dUMP => dTMP. dUMP + 5,10-Methylenetetrahydrofolate <=> Dihydrofolate + dTMP (R02101, EC 2.1.1.45). Catalysed by thymidylate synthase: Reut_A0915.
5) dTMP => dTDP. ATP + dTMP <=> ADP + dTDP (R02094, EC 2.7.4.9). Catalysed by dTMP kinase: Reut_A1434.
6) dTDP <=> dTTP. ATP + dTDP <=> ADP + dTTP (R02093, EC 2.7.4.6). Catalysed by nucleoside-diphosphate kinase: Reut_A2090.

Guanine ribonucleotide biosynthesis, IMP => GDP,GTP (module M00050, complete in this genome)
1) IMP => Xanthosine 5'-phosphate. IMP + NAD+ + H2O <=> Xanthosine 5'-phosphate + NADH + H+ (R01130, EC 1.1.1.205). Catalysed by IMP dehydrogenase: Reut_A1856.
2) Xanthosine 5'-phosphate => GMP. ATP + Xanthosine 5'-phosphate + Ammonia <=> AMP + Diphosphate + GMP (R01230, EC 6.3.5.2). Catalysed by GMP synthase (glutamine-hydrolysing): Reut_A1840, Reut_A1854. Alternatively: ATP + Xanthosine 5'-phosphate + L-Glutamine + H2O <=> AMP + Diphosphate + GMP + L-Glutamate (R01231, EC 6.3.5.2). Catalysed by GMP synthase (glutamine-hydrolysing): Reut_A1840, Reut_A1854.
3) GMP <=> GDP. ATP + GMP <=> ADP + GDP (R00332, EC 2.7.4.8). Catalysed by guanylate kinase: Reut_A2473.
4) GDP <=> GTP. ATP + GDP <=> ADP + GTP (R00330, EC 2.7.4.6). Catalysed by nucleoside-diphosphate kinase: Reut_A2090.

Pyrimidine ribonucleotide biosynthesis, UMP => UDP/UTP,CDP/CTP (module M00052, complete in this genome)
1) UMP <=> UDP. ATP + UMP <=> ADP + UDP (R00158, EC 2.7.4.22). Catalysed by uridylate kinase: Reut_A1879.
2) UDP <=> UTP. ATP + UDP <=> ADP + UTP (R00156, EC 2.7.4.6). Catalysed by nucleoside-diphosphate kinase: Reut_A2090.
3) UTP => CTP. ATP + UTP + Ammonia <=> ADP + Orthophosphate + CTP (R00571, EC 6.3.4.2). Catalysed by CTP synthase: Reut_A1088. Alternatively: ATP + UTP + L-Glutamine + H2O <=> ADP + Orthophosphate + CTP + L-Glutamate (R00573, EC 6.3.4.2). Catalysed by CTP synthase: Reut_A1088.
4) CTP <=> CDP. ATP + CDP <=> ADP + CTP (R00570, EC 2.7.4.6). Catalysed by nucleoside-diphosphate kinase: Reut_A2090.

Adenine ribonucleotide degradation, AMP => Urate (module M00958, complete in this genome)
1) AMP => IMP. Reaction R00181. No gene is listed for this step.
2) IMP => Inosine. IMP + H2O <=> Inosine + Orthophosphate (R01126, EC 3.1.3.5). Catalysed by 5'/3'-nucleotidase: Reut_A2098.
3) From the substrate of step 1: AMP => Adenosine. AMP + H2O <=> Adenosine + Orthophosphate (R00183, EC 3.1.3.5). Catalysed by 5'/3'-nucleotidase: Reut_A2098.
4) Adenosine => Inosine. Adenosine + H2O <=> Inosine + Ammonia (R01560, EC 3.5.4.4). Catalysed by purine-nucleoside/S-methyl-5'-thioadenosine phosphorylase / adenosine deaminase: Reut_A1345.
5) Inosine <=> Hypoxanthine. Inosine + Orthophosphate <=> Hypoxanthine + alpha-D-Ribose 1-phosphate (R01863, EC 2.4.2.1). Catalysed by purine-nucleoside phosphorylase: Reut_A1163; purine-nucleoside/S-methyl-5'-thioadenosine phosphorylase / adenosine deaminase: Reut_A1345; purine/pyrimidine-nucleoside phosphorylase: Reut_A2762.
6) Hypoxanthine => Xanthine. Hypoxanthine + NAD+ + H2O <=> Xanthine + NADH + H+ (R01768, EC 1.17.1.4). Catalysed by xanthine dehydrogenase molybdenum-binding subunit: Reut_A3076; xanthine dehydrogenase YagR molybdenum-binding subunit: Reut_B4507; xanthine dehydrogenase YagS FAD-binding subunit: Reut_B4506; xanthine dehydrogenase small subunit: Reut_A2425; xanthine dehydrogenase large subunit: Reut_A2426; xanthine dehydrogenase YagT iron-sulfur-binding subunit: Reut_B4505.
7) Xanthine => Urate. Xanthine + NAD+ + H2O <=> Urate + NADH + H+ (R02103, EC 1.17.1.4). Catalysed by xanthine dehydrogenase molybdenum-binding subunit: Reut_A3076; xanthine dehydrogenase YagR molybdenum-binding subunit: Reut_B4507; xanthine dehydrogenase YagS FAD-binding subunit: Reut_B4506; xanthine dehydrogenase small subunit: Reut_A2425; xanthine dehydrogenase large subunit: Reut_A2426; xanthine dehydrogenase YagT iron-sulfur-binding subunit: Reut_B4505.

Adenine ribonucleotide biosynthesis, IMP => ADP,ATP (module M00049, complete in this genome)
1) IMP => N6-(1,2-Dicarboxyethyl)-AMP. GTP + IMP + L-Aspartate <=> GDP + Orthophosphate + N6-(1,2-Dicarboxyethyl)-AMP (R01135, EC 6.3.4.4). Catalysed by adenylosuccinate synthase: Reut_A2076, Reut_B5180.
2) N6-(1,2-Dicarboxyethyl)-AMP => AMP. N6-(1,2-Dicarboxyethyl)-AMP <=> Fumarate + AMP (R01083, EC 4.3.2.2). Catalysed by adenylosuccinate lyase: Reut_A2819.
3) AMP <=> ADP. ATP + AMP <=> 2 ADP (R00127, EC 2.7.4.3). Catalysed by adenylate kinase: Reut_A0590.
4) ADP <=> ATP. ATP + NDP <=> ADP + Nucleoside triphosphate (R00331, EC 2.7.4.6). Catalysed by nucleoside-diphosphate kinase: Reut_A2090.

Guanine ribonucleotide degradation, GMP => Urate (module M00959, complete in this genome)
1) GMP => Guanosine. GMP + H2O <=> Guanosine + Orthophosphate (R01227, EC 3.1.3.5). Catalysed by 5'/3'-nucleotidase: Reut_A2098.
2) Guanosine <=> Guanine. Guanosine + Orthophosphate <=> Guanine + alpha-D-Ribose 1-phosphate (R02147, EC 2.4.2.1). Catalysed by purine-nucleoside phosphorylase: Reut_A1163; purine-nucleoside/S-methyl-5'-thioadenosine phosphorylase / adenosine deaminase: Reut_A1345; purine/pyrimidine-nucleoside phosphorylase: Reut_A2762.
3) Guanine => Xanthine. Guanine + H2O <=> Xanthine + Ammonia (R01676, EC 3.5.4.3). Catalysed by guanine deaminase: Reut_A2429.
4) Xanthine => Urate. Reaction R02103 (Reut_A3076, Reut_B4507, Reut_B4506, Reut_A2425, Reut_A2426, Reut_B4505), as in step 7 of module M00958.

Further reactions
* AMP => Adenine. AMP + H2O <=> Adenine + D-Ribose 5-phosphate (R00182, EC 3.2.2.4). Catalysed by AMP nucleosidase: Reut_B5425.
* Adenine <=> AMP. AMP + Diphosphate <=> Adenine + 5-Phospho-alpha-D-ribose 1-diphosphate (R00190, EC 2.4.2.7). Catalysed by adenine phosphoribosyltransferase: Reut_A0363.
* Adenine => Hypoxanthine. Adenine + H2O <=> Hypoxanthine + Ammonia (R01244, EC 3.5.4.2). Catalysed by adenine deaminase: Reut_A2428.
* Hypoxanthine => IMP. IMP + Diphosphate <=> Hypoxanthine + 5-Phospho-alpha-D-ribose 1-diphosphate (R01132, EC 2.4.2.8). Catalysed by hypoxanthine phosphoribosyltransferase: Reut_A2948.
* dGTP => Deoxyguanosine. dGTP + H2O <=> Deoxyguanosine + Triphosphate (R01856, EC 3.1.5.1). Catalysed by dGTPase: Reut_A2939, Reut_A3128.
* dGMP => Deoxyguanosine. dGMP + H2O <=> Deoxyguanosine + Orthophosphate (R01968, EC 3.1.3.5). Catalysed by 5'/3'-nucleotidase: Reut_A2098.
* Deoxyguanosine <=> Guanine. Deoxyguanosine + Orthophosphate <=> Guanine + 2-Deoxy-D-ribose 1-phosphate (R01969, EC 2.4.2.1). Catalysed by purine-nucleoside phosphorylase: Reut_A1163.
* Guanine => GMP. GMP + Diphosphate <=> Guanine + 5-Phospho-alpha-D-ribose 1-diphosphate (R01229, EC 2.4.2.8). Catalysed by hypoxanthine phosphoribosyltransferase: Reut_A2948.
* dGMP <=> dGDP. ATP + dGMP <=> ADP + dGDP (R02090, EC 2.7.4.8). Catalysed by guanylate kinase: Reut_A2473.
* Cytosine => Uracil. Cytosine + H2O <=> Uracil + Ammonia (R00974, EC 3.5.4.1). Catalysed by cytosine/creatinine deaminase: Reut_B3993.
* Uracil => UMP. UMP + Diphosphate <=> Uracil + 5-Phospho-alpha-D-ribose 1-diphosphate (R00966, EC 2.4.2.9). Catalysed by uracil phosphoribosyltransferase: Reut_A2519, Reut_B3987; pyrimidine operon attenuation protein / uracil phosphoribosyltransferase: Reut_A0707.
* UMP => Uridine. UMP + H2O <=> Uridine + Orthophosphate (R00963, EC 3.1.3.5). Catalysed by 5'/3'-nucleotidase: Reut_A2098.
* Uridine <=> Uracil. Uridine + Orthophosphate <=> Uracil + alpha-D-Ribose 1-phosphate (R01876, EC 2.4.2.2). Catalysed by purine/pyrimidine-nucleoside phosphorylase: Reut_A2762.
* CMP => Cytidine. CMP + H2O <=> Cytidine + Orthophosphate (R00511, EC 3.1.3.5). Catalysed by 5'/3'-nucleotidase: Reut_A2098.
* CMP <=> CDP. ATP + CMP <=> ADP + CDP (R00512, EC 2.7.4.25). Catalysed by CMP/dCMP kinase: Reut_A2570.
* Cytidine <=> Cytosine. Cytidine + Orthophosphate <=> Cytosine + alpha-D-Ribose 1-phosphate (R02296, EC 2.4.2.2). Catalysed by purine/pyrimidine-nucleoside phosphorylase: Reut_A2762.
* dUMP => dUDP. ATP + dUMP <=> ADP + dUDP (R02098, EC 2.7.4.9). Catalysed by dTMP kinase: Reut_A1434.
* dUMP => Deoxyuridine. dUMP + H2O <=> Deoxyuridine + Orthophosphate (R02102, EC 3.1.3.5). Catalysed by 5'/3'-nucleotidase: Reut_A2098.
* dCMP => Deoxycytidine. dCMP + H2O <=> Deoxycytidine + Orthophosphate (R01664, EC 3.1.3.5). Catalysed by 5'/3'-nucleotidase: Reut_A2098.
* dCMP <=> dCDP. ATP + dCMP <=> ADP + dCDP (R01665, EC 2.7.4.25). Catalysed by CMP/dCMP kinase: Reut_A2570.
* dCTP => dUTP. dCTP + H2O <=> dUTP + Ammonia (R02325, EC 3.5.4.13). Catalysed by dCTP deaminase: Reut_A0688.
* dTMP => Thymidine. dTMP + H2O <=> Thymidine + Orthophosphate (R01569, EC 3.1.3.5). Catalysed by 5'/3'-nucleotidase: Reut_A2098.
* Thymidine <=> Thymine. Thymidine + Orthophosphate <=> Thymine + 2-Deoxy-D-ribose 1-phosphate (R01570, EC 2.4.2.2, 2.4.2.4). Catalysed by thymidine phosphorylase: Reut_B3746, Reut_B4704; purine/pyrimidine-nucleoside phosphorylase: Reut_A2762.
* dTTP => dTMP. dTTP + H2O <=> dTMP + Diphosphate (R11323, EC 3.6.1.-). Catalysed by nucleoside triphosphate pyrophosphatase: Reut_A2528.
* Adenosine <=> AMP. ATP + Adenosine <=> ADP + AMP (R00185, EC 2.7.1.20). Catalysed by adenosine kinase: Reut_A2870.
* Adenosine <=> Adenine. Adenosine + Orthophosphate <=> Adenine + alpha-D-Ribose 1-phosphate (R01561, EC 2.4.2.1). Catalysed by purine-nucleoside phosphorylase: Reut_A1163; purine-nucleoside/S-methyl-5'-thioadenosine phosphorylase / adenosine deaminase: Reut_A1345; purine/pyrimidine-nucleoside phosphorylase: Reut_A2762.
* Xanthine => Xanthosine 5'-phosphate. Xanthosine 5'-phosphate + Diphosphate <=> Xanthine + 5-Phospho-alpha-D-ribose 1-diphosphate (R02142, EC 2.4.2.8). Catalysed by hypoxanthine phosphoribosyltransferase: Reut_A2948.
* Xanthosine 5'-phosphate => Xanthosine. Xanthosine 5'-phosphate + H2O <=> Xanthosine + Orthophosphate (R02719, EC 3.1.3.5). Catalysed by 5'/3'-nucleotidase: Reut_A2098.
* Xanthosine <=> Xanthine. Xanthosine + Orthophosphate <=> Xanthine + alpha-D-Ribose 1-phosphate (R02297, EC 2.4.2.1). Catalysed by purine-nucleoside phosphorylase: Reut_A1163; purine/pyrimidine-nucleoside phosphorylase: Reut_A2762.
* UTP => UMP. UTP + H2O <=> UMP + Diphosphate (R00662, EC 3.6.1.-). Catalysed by nucleoside triphosphate pyrophosphatase: Reut_A2528; UTP pyrophosphatase: Reut_A3068.
* CTP => CMP. CTP + H2O <=> CMP + Diphosphate (R00515, EC 3.6.1.-). Catalysed by nucleoside triphosphate pyrophosphatase: Reut_A2528.
* XTP => Xanthosine 5'-phosphate. XTP + H2O <=> Xanthosine 5'-phosphate + Diphosphate (R02720, EC 3.6.1.66). Catalysed by XTP/dITP diphosphohydrolase: Reut_A2478.
* dIDP <=> dITP. ATP + dIDP <=> ADP + dITP (R03530, EC 2.7.4.6). Catalysed by nucleoside-diphosphate kinase: Reut_A2090.
* dITP => 2'-Deoxyinosine 5'-phosphate. dITP + H2O <=> 2'-Deoxyinosine 5'-phosphate + Diphosphate (R03531, EC 3.6.1.66). Catalysed by XTP/dITP diphosphohydrolase: Reut_A2478.
* 2'-Deoxyinosine 5'-phosphate => Deoxyinosine. 2'-Deoxyinosine 5'-phosphate + H2O <=> Deoxyinosine + Orthophosphate (R12958, EC 3.1.3.5). Catalysed by 5'/3'-nucleotidase: Reut_A2098.
* Deoxyinosine <=> Hypoxanthine. Deoxyinosine + Orthophosphate <=> Hypoxanthine + 2-Deoxy-D-ribose 1-phosphate (R02748, EC 2.4.2.1). Catalysed by purine-nucleoside phosphorylase: Reut_A1163.
* IDP <=> ITP. ATP + IDP <=> ADP + ITP (R00722, EC 2.7.4.6). Catalysed by nucleoside-diphosphate kinase: Reut_A2090.
* dAMP <=> dADP. ATP + dAMP <=> ADP + dADP (R01547, EC 2.7.4.3). Catalysed by adenylate kinase: Reut_A0590.
* dAMP => Deoxyadenosine. dAMP + H2O <=> Deoxyadenosine + Orthophosphate (R02088, EC 3.1.3.5). Catalysed by 5'/3'-nucleotidase: Reut_A2098.
* Deoxyadenosine <=> Adenine. Deoxyadenosine + Orthophosphate <=> Adenine + 2-Deoxy-D-ribose 1-phosphate (R02557, EC 2.4.2.1). Catalysed by purine-nucleoside phosphorylase: Reut_A1163.

Modules complete in this genome
* Adenine ribonucleotide biosynthesis, IMP => ADP,ATP (M00049)
* Guanine ribonucleotide biosynthesis, IMP => GDP,GTP (M00050)
* Pyrimidine ribonucleotide biosynthesis, UMP => UDP/UTP,CDP/CTP (M00052)
* Deoxyribonucleotide biosynthesis, ADP/GDP/CDP/UDP => dATP/dGTP/dCTP/dUTP (M00053)
* Pyrimidine deoxyribonucleotide biosynthesis, UDP => dTTP (M00938)
* Guanine ribonucleotide degradation, GMP => Urate (M00959)
* Adenine ribonucleotide degradation, AMP => Urate (M00958)
